TRUNC_100 (petemeng/metagenomics-best-practices): thiamine salvage IV (yeast)
Organism: an organism or community that the file does not name
3 reactions and 3 genes.

reaction | equation | compartment | EC | gene rule | PMID
2-methyl-4-amino-5-hydroxymethylpyrimidine-diphosphate:4-methyl-5-(2-phosphoethyl)-thiazole 2-methyl-4-aminopyridine-5-methenyltransferase | 4-Methyl-5--2-phosphoethyl-thiazole + 4-Amino-2-methyl-5-diphosphomethylpyrimidine -> PPi + Thiamine phosphate | cytosol | 2.5.1.3 | TRUNC_100__k141_50134_99 | -
thiamin monophosphate phosphohydrolase | H2O + Thiamine phosphate -> Phosphate + Thiamin | cytosol | 3.1.3.2, 3.1.3.1 | TRUNC_100__k141_10972_19 or TRUNC_100__k141_22184_5 | -
thiamine-phosphate diphosphorylase | H+ + 4-Amino-2-methyl-5-diphosphomethylpyrimidine + 2-(2-Carboxy-4-methylthiazol-5-yl)ethyl phosphate -> CO2 + PPi + Thiamine phosphate | cytosol | 2.5.1.3 | TRUNC_100__k141_50134_99 | -